One subsystem of AGORA2 Escherichia coli J53, a genome-scale metabolic model of Escherichia coli J53, version 2.01: 23 reactions and 20 genes.

1. S-Adenosyl-L-methionine:zymosterol C-methyltransferase
   S-Adenosyl-L-methionine + zymosterol <=> S-Adenosyl-L-homocysteine + Fecosterol + H+  (cytosol)
   Genes: WP_000816232.1 or OQE_RS16230

2. S-Adenosyl-L-methionine: Cycloartenol Methyltransferase
   S-Adenosyl-L-methionine + Cycloartenol <=> 24-Methylenecycloartanol + S-Adenosyl-L-homocysteine + H+  (cytosol)
   Genes: OQE_RS16230 or WP_000816232.1

3. S-Adenosyl-L-methionine:cytochrome-c-L-lysine N6-methyltransferase
   Protein N6,N6-dimethyl-L-lysine + S-Adenosyl-L-methionine <=> Protein N6,N6,N6-trimethyl-L-lysine + S-Adenosyl-L-homocysteine  (cytosol)
   Genes: OQE_RS13465

4. S-Adenosyl-L-methionine:calmodulin-L-lysine N6-methyltransferase
   S-Adenosyl-L-methionine + Calmodulin L-lysine <=> S-Adenosyl-L-homocysteine + Calmodulin N6-methyl-L-lysine + H+  (cytosol)
   Genes: OQE_RS13465

5. S-adenosyl-L-methionine:16-methoxy-2,3-dihydro-3-hydroxytabersonine N-methyltransferase
   16-Methoxy-2,3-dihydro-3-hydroxytabersonine + S-Adenosyl-L-methionine <=> S-Adenosyl-L-homocysteine + Deacetoxyvindoline + H+  (cytosol)
   Genes: OQE_RS03565 or WP_000805497.1

6. S-Adenosyl-L-methionine:5,7,4-trihydroxyflavone 4-O-methyltransferase
   S-Adenosyl-L-methionine + Apigenin <=> Acacetin + S-Adenosyl-L-homocysteine + H+  (cytosol)
   Genes: OQE_RS10750 or WP_000098896.1

7. hydroxycinnamoyl-CoA:anthocyanidin 3,5-diglucoside 5-O-glucoside-6-O-hydroxycinnamoyltransferase
   Caffeoyl-CoA + Pelargonidin 3,5-di-beta-D-glucoside <=> CoA + H+ + Pelargonidin 3-glucoside 5-caffeoylglucoside  (cytosol)
   Genes: OQE_RS20520

8. hydroxycinnamoyl-CoA:anthocyanidin 3,5-diglucoside 5-O-glucoside-6-O-hydroxycinnamoyltransferase
   Caffeoyl-CoA + Delphinidin 3,5-diglucoside <=> CoA + Delphinidin 3-glucoside 5-caffoyl-glucoside + H+  (cytosol)
   Genes: OQE_RS20520

9. hydroxycinnamoyl-CoA:anthocyanidin 3,5-diglucoside 5-O-glucoside-6-O-hydroxycinnamoyltransferase
   4-coumaroyl-CoA(4-) + Pelargonidin 3,5-di-beta-D-glucoside <=> Pelargonidin 3-O-beta-D-glucoside 5-O-(6-coumaroyl-beta-D-glucoside) + CoA  (cytosol)
   Genes: OQE_RS20520

10. hydroxycinnamoyl-CoA:anthocyanidin 3,5-diglucoside 5-O-glucoside-6-O-hydroxycinnamoyltransferase
   4-coumaroyl-CoA(4-) + Delphinidin 3,5-diglucoside <=> Delphinidin 3-O-beta-D-glucoside 5-O-(6-coumaroyl-beta-D-glucoside) + CoA  (cytosol)
   Genes: OQE_RS20520

11. hydroxycinnamoyl-CoA:anthocyanidin 3,5-diglucoside 5-O-glucoside-6-O-hydroxycinnamoyltransferase
   Caffeoyl-CoA + Cyanin <=> Cyanidin 3-glucoside 5-caffeoylglucoside + CoA + H+  (cytosol)
   Genes: OQE_RS20520

12. hydroxycinnamoyl-CoA:anthocyanidin 3,5-diglucoside 5-O-glucoside-6-O-hydroxycinnamoyltransferase
   4-coumaroyl-CoA(4-) + Cyanin <=> Cyanidin 3-O-beta-D-glucoside 5-O-(6-coumaroyl-beta-D-glucoside) + CoA  (cytosol)
   Genes: OQE_RS20520

13. Kievitone-hydrate hydro-lyase
   Kievitone hydrate <=> H2O + Kievitone  (cytosol)
   Genes: OQE_RS09015

14. 4-Methylumbelliferyl-acetate acylhydrolase
   4-Methylumbelliferyl acetate + H2O <=> Acetate + H+ + Hymecromone  (cytosol)
   Genes: OQE_RS05180 or WP_000801813.1

15. Malonyl-CoA:anthranilate N-malonyltransferase
   anthranilate + Malonyl-CoA <=> CoA + N-Malonylanthranilate  (cytosol)
   Genes: WP_001186650.1 or OQE_RS03420

16. (R)-mandelate:NAD+ 2-oxidoreductase
   NAD+ + (R)-Mandelate <=> Benzoylformate + H+ + NADH  (cytosol)
   Genes: OQE_RS19085 or WP_000799956.1

17. quercetin:oxygen 2,3-oxidoreductase (decyclizing)
   O2 + Quercetin <=> 2-Protocatechoylphloroglucinolcarboxylate + carbon monoxide  (cytosol)
   Genes: WP_000639811.1

18. (R)-(+)-Citronellal:NAD+ Oxidoreductase
   H2O + NAD+ + (R)-(+)-Citronellal <=> Citronellate + 2 H+ + NADH  (cytosol)
   Genes: WP_000799956.1 or OQE_RS19085

19. (S)-(-)-Citronellal:NAD+ Oxidoreductase
   H2O + NAD+ + (S)-3,7-Dimethyloct-6-enal <=> Citronellate + 2 H+ + NADH  (cytosol)
   Genes: OQE_RS19085 or WP_000799956.1

20. thiomorpholine-3-carboxylate:NADP+ 5,6-oxidoreductase
   NADP+ + Thiomorpholine 3-carboxylate <=> 3,4-Dehydrothiomorpholine-3-carboxylate + H+ + NADPH  (cytosol)
   Genes: OQE_RS07495 or WP_001028083.1

21. thiomorpholine-3-carboxylate:NAD+ 5,6-oxidoreductase
   NAD+ + Thiomorpholine 3-carboxylate <=> 3,4-Dehydrothiomorpholine-3-carboxylate + H+ + NADH  (cytosol)
   Genes: WP_001028083.1 or OQE_RS07495

22. violaxanthin-neoxanthin isomerase (epoxide-opening)
   Violaxanthin <=> Neoxanthin  (cytosol)
   Genes: OQE_RS04215 or OQE_RS06420

23. violaxanthin-neoxanthin isomerase (epoxide-opening)
   9-cis-Neoxanthin <=> 9-cis-Violaxanthin  (cytosol)
   Genes: OQE_RS06420 or OQE_RS04215

Subsystem: Flavonoid, isoflavonoid, and polyphenol metabolism